One subsystem of bin15.mdl (vicru93/Community-scale-metabolic-modelling-in-AD), a genome-scale metabolic model of an organism or community that the file does not name: 5 reactions.
The model file names no subsystems; reactions are grouped by the subsystem or pathway that their identifiers have in BiGG, VMH, KEGG or MetaCyc, so a group may be only a fragment of its pathway.

- H+ + ribose-5-phosphate + Nicotinamide -> Nicotinamide ribonucleotide + H2O in the cytosol. Nicotinamide D-ribonucleotide phosphoribohydrolase (EC 3.2.2.6, 3.2.2.14), no gene assigned.
- H2O + Nicotinamide ribonucleotide -> NH3 + Nicotinate ribonucleotide in the cytosol. Nicotinamide-D-ribonucleotide amidohydrolase (EC 3.5.1.42), no gene assigned.
- Nicotinate ribonucleotide + AMP + 2 H+ -> Deamido-NAD + H2O in the cytosol. Deamino-NAD+ nucleotidohydrolase (EC 3.6.1.22, 3.6.1.9), no gene assigned.
- H2O + ATP + L-Glutamine + Deamido-NAD -> NAD + PPi + AMP + L-Glutamate + 2 H+ in the cytosol. Deamido-NAD+:L-glutamine amido-ligase (AMP-forming) (EC 6.3.5.1), no gene assigned.
- NAD + L-Aspartate -> Iminoaspartate + NADH + 2 H+ in the cytosol. L-aspartate:NAD+ oxidoreductase (deaminating) (EC 1.4.1.21), no gene assigned.

Subsystem: Nicotinate and nicotinamide metabolism